Fatty acid elongation in an organism or community that the file does not name
Subsystem of Skeletal Muscle ['T3(81427)'] (ACabbia/tissueModels-distance), a genome-scale metabolic model of an organism or community that the file does not name. It holds 11 reactions and 7 genes.
The model file names no subsystems; reactions are grouped by the subsystem or pathway that their identifiers have in BiGG, VMH, KEGG or MetaCyc, so a group may be only a fragment of its pathway.

1. fatty acyl-CoA desaturase (n-C18:1CoA -> n-C18:2CoA)
   H+ + NADH(2-) + dioxygen + oleoyl-CoA(4-) -> 2 H2O + linoelaidyl coenzyme A + NAD(1-)  (cytoplasm)
   Genes: HGNC:3575

2. fatty-acyl-CoA elongation (n-C20:4CoA)
   arachidonoyl-CoA(4-) + 5 H+ + malonyl-CoA(5-) + 4 NADPH(4-) + dioxygen -> (7Z,10Z,13Z,16Z)-docosatetraenoyl-CoA(4-) + CO2 + coenzyme A(4-) + 3 H2O + 4 NADP(3-)  (cytoplasm)
   Genes: HGNC:14415 or HGNC:14416 or HGNC:15829 or HGNC:21308

3. fatty acyl-CoA synthase (n-C8:0CoA), lumped reaction, EC 2.3.1.86
   acetyl-CoA(4-) + 9 H+ + 3 malonyl-CoA(5-) + 6 NADPH(4-) -> 3 CO2 + 3 coenzyme A(4-) + 3 H2O + 6 NADP(3-) + octanoyl-CoA(4-)  (cytoplasm)
   Genes: HGNC:3594

4. fatty acyl-CoA synthase (n-C10:0CoA), EC 2.3.1.86
   3 H+ + malonyl-CoA(5-) + 2 NADPH(4-) + octanoyl-CoA(4-) -> CO2 + coenzyme A(4-) + decanoyl-CoA(4-) + H2O + 2 NADP(3-)  (cytoplasm)
   Genes: (HGNC:14416 and HGNC:15829 and HGNC:21308 and HGNC:3594) or HGNC:3594

5. fatty-acyl-CoA synthase (n-C12:0CoA), EC 2.3.1.86
   decanoyl-CoA(4-) + 3 H+ + malonyl-CoA(5-) + 2 NADPH(4-) -> CO2 + coenzyme A(4-) + lauroyl-CoA(4-) + H2O + 2 NADP(3-)  (cytoplasm)
   Genes: (HGNC:14416 and HGNC:15829 and HGNC:21308 and HGNC:3594) or HGNC:3594

6. fatty-acyl-CoA synthase (n-C14:0CoA), EC 2.3.1.86
   lauroyl-CoA(4-) + 3 H+ + malonyl-CoA(5-) + 2 NADPH(4-) -> CO2 + coenzyme A(4-) + H2O + 2 NADP(3-) + myristoyl-CoA(4-)  (cytoplasm)
   Genes: (HGNC:14416 and HGNC:15829 and HGNC:21308 and HGNC:3594) or HGNC:3594

7. fatty-acyl-CoA synthase (n-C16:0CoA), EC 2.3.1.86
   3 H+ + malonyl-CoA(5-) + 2 NADPH(4-) + myristoyl-CoA(4-) -> CO2 + coenzyme A(4-) + H2O + 2 NADP(3-) + palmitoyl-CoA(4-)  (cytoplasm)
   Genes: (HGNC:14416 and HGNC:15829 and HGNC:21308 and HGNC:3594) or HGNC:3594

8. palmitoyl-CoA desaturase (n-C16:0CoA -> n-C16:1CoA)
   H+ + NADH(2-) + dioxygen + palmitoyl-CoA(4-) -> 2 H2O + (E)-hexadec-2-enoyl-CoA(4-) + NAD(1-)  (cytoplasm)
   Genes: HGNC:10571

9. fatty-acyl-CoA synthase (n-C18:0CoA), EC 2.3.1.86
   3 H+ + malonyl-CoA(5-) + 2 NADPH(4-) + palmitoyl-CoA(4-) -> CO2 + coenzyme A(4-) + H2O + 2 NADP(3-) + stearoyl-CoA(4-)  (cytoplasm)
   Genes: (HGNC:14416 and HGNC:15829 and HGNC:21308 and HGNC:3594) or HGNC:3594

10. stearoyl-CoA desaturase (n-C18:0CoA -> n-C18:1CoA)
   H+ + NADH(2-) + dioxygen + stearoyl-CoA(4-) -> 2 H2O + NAD(1-) + (11E)-octadecenoyl-CoA(4-)  (cytoplasm)
   Genes: HGNC:10571

11. stearoyl-CoA desaturase (n-C18:0CoA -> n-C18:1CoA)
   H+ + NADH(2-) + dioxygen + stearoyl-CoA(4-) -> 2 H2O + NAD(1-) + trans-2-octadecenoyl-CoA  (cytoplasm)
   Genes: HGNC:10571